EMBL GEMs Ruminococcus gnavus AGR2154: Membrane Metabolism
Organism: Ruminococcus gnavus AGR2154
10 reactions.
The model file names no subsystems; reactions are grouped by the subsystem or pathway that their identifiers have in BiGG, VMH, KEGG or MetaCyc, so a group may be only a fragment of its pathway.

1. FASm220
   3 H+ + (S)-Methylmalonyl-CoA + 2 NADPH + Arachidic acid → CO2 + CoA + H2O + 2 NADP+ + Methyl behenic acid  (cytosol)

2. FASm240
   3 H+ + (S)-Methylmalonyl-CoA + 2 NADPH + Methyl behenic acid → CO2 + CoA + H2O + 2 NADP+ + Dimethyl lignoceric acid  (cytosol)

3. FASm260
   3 H+ + (S)-Methylmalonyl-CoA + 2 NADPH + Dimethyl lignoceric acid → CO2 + CoA + H2O + 2 NADP+ + Tri-methyl hexacosanoate  (cytosol)

4. FASm280
   3 H+ + (S)-Methylmalonyl-CoA + 2 NADPH + Tri-methyl hexacosanoate → CO2 + CoA + H2O + 2 NADP+ + Tetra-methyl octacosanoate  (cytosol)

5. PDIMAS
   2 H+ + 2 Tetra-methyl octacosanoate + Phthiocerol A → 2 H2O + Phthiocerol dimycocerosate A (Mtb)  (cytosol)

6. ARACHTA
   Acyl carrier protein + Arachidyl coenzyme A ⇌ CoA + Eicosanoyl-ACP (n-C20:0)  (cytosol)

7. PREPTHS
   14 H+ + 2 Malonyl-CoA + 2 (S)-Methylmalonyl-CoA + 10 NADPH + Eicosanoyl-ACP (n-C20:0) → 2 CO2 + 4 CoA + 5 H2O + 10 NADP+ + Phthiocerol precursor bound ACP  (cytosol)

8. PREPHACPH
   H2O + Phthiocerol precursor bound ACP → Acyl carrier protein + H+ + Phthiocerol precursor  (cytosol)

9. PHTHDLS
   H+ + Phthiocerol precursor → CO2 + Phthiodolone  (cytosol)

10. PHTHS
   S-Adenosyl-L-methionine + NADPH + Phthiodolone → S-Adenosyl-L-homocysteine + NADP+ + Phthiocerol A  (cytosol)